Reactions with no subsystem in Bacillus weihenstephanensis (strain KBAB4) (part 4 of 6)
Subsystem of Path2Models BMID000000141374, a genome-scale metabolic model of Bacillus weihenstephanensis (strain KBAB4). It holds 732 reactions and 707 genes.

- H(+) + a 2-alkenal + NADPH ⇌ an n-alkanal + NADP(+) in the intracellular. n-alkanal:NADP+ 2-oxidoreductase (EC 1.3.1.74), encoded by MetaCyc_GHRU_3402_MONOMER or MetaCyc_GHRU_3658_MONOMER or MetaCyc_GHRU_4277_MONOMER or MetaCyc_GHRU_4281_MONOMER or MetaCyc_GHRU_4505_MONOMER or MetaCyc_GHRU_5398_MONOMER or MetaCyc_GHRU_5466_MONOMER. KEGG R07350.
- a quinone + NADPH ⇌ NADP(+) + semiquinone in the intracellular. NADPH2:quinone oxidoreductase (EC 1.6.5.5), encoded by MetaCyc_GHRU_811_MONOMER. KEGG R02364.
- H(+) + a 3-oxo-cis-Δ7-tetradecenoyl-[acp] + NADPH ⇌ a 3R-hydroxy cis Δ7-tetradecenoyl-[acp] + NADP(+) in the intracellular. MNXR20965_i (EC 1.1.1.100), no gene assigned.
- a 3R-hydroxy cis Δ7-tetradecenoyl-[acp] ⇌ a trans-Δ3-cis-Δ7-tetradecenoyl-[acp] + H2O in the intracellular. MNXR20966_i (EC 4.2.1.59), no gene assigned.
- H(+) + a 3-oxo-cis-Δ9-hexadecenoyl-[acp] + NADPH ⇌ a 3R-hydroxy cis Δ9-hexadecenoyl-[acp] + NADP(+) in the intracellular. MNXR20969_i (EC 1.1.1.100), no gene assigned.
- a 3R-hydroxy cis Δ9-hexadecenoyl-[acp] ⇌ a trans-Δ3-cis-Δ9-hexadecenoyl-[acp] + H2O in the intracellular. MNXR20970_i (EC 4.2.1.59), no gene assigned.
- H(+) + a trans-Δ3-cis-Δ9-hexadecenoyl-[acp] + NADPH ⇌ NADP(+) + a palmitoleoyl-[acp] in the intracellular. MNXR20971_i (EC 1.3.1.10), no gene assigned.
- a 3-oxo-cis-vaccenoyl-[acp] + CO(2) + holo-[acyl-carrier protein] ⇌ a palmitoleoyl-[acp] + a malonyl-[acp] in the intracellular. MNXR36778_i (EC 2.3.1.179), no gene assigned.
- a cis-delta7-C26:1-[acp] + a malonyl-[acp] ⇌ a cis-delta9-3-oxo-C28:1-[acp] + CO(2) + holo-[acyl-carrier protein] in the intracellular. MNXR64033_i (EC 2.3.1.41), encoded by MetaCyc_GHRU_1197_MONOMER or MetaCyc_GHRU_3074_MONOMER.
- H(+) + holo-[acyl-carrier protein] + malonyl-CoA ⇌ CoA + a malonyl-[acp] in the intracellular. MNXR62017_i (EC 2.3.1.39), encoded by MetaCyc_GHRU_3790_MONOMER.
- a cis-delta15-C34:1-[acp] + a malonyl-[acp] ⇌ a cis-delta17-3-oxo-C36:1-[acp] + CO(2) + holo-[acyl-carrier protein] in the intracellular. MNXR64084_i (EC 2.3.1.41), encoded by MetaCyc_GHRU_1197_MONOMER or MetaCyc_GHRU_3074_MONOMER.
- CO(2) + a 3-oxoacyl-[acp] + holo-[acyl-carrier protein] ⇌ a 2,3,4-saturated fatty acyl-[acp] + a malonyl-[acp] in the intracellular. MNXR36837_i (EC 2.3.1.41), encoded by MetaCyc_GHRU_1198_MONOMER or MetaCyc_GHRU_1197_MONOMER or MetaCyc_GHRU_3074_MONOMER.
- H(+) + NADH(2-) + a trans-2-enoyl-[acyl-carrier protein] ⇌ a 2,3,4-saturated fatty acyl-[acp] + NAD(+) in the intracellular. MNXR20330_i (EC 1.3.1.9), no gene assigned.
- H(+) + a trans-2-enoyl-[acyl-carrier protein] + NADPH ⇌ NADP(+) + a 2,3,4-saturated fatty acyl-[acp] in the intracellular. MNXR20331_i (EC 1.3.1.10), no gene assigned.
- H(+) + NADPH + a 3-oxoacyl-[acp] ⇌ NADP(+) + a (3R)-3-hydroxyacyl-[acyl-carrier protein] in the intracellular. MNXR19616_i (EC 1.1.1.100), no gene assigned.
- H2O + a trans-2-enoyl-[acyl-carrier protein] ⇌ a (3R)-3-hydroxyacyl-[acyl-carrier protein] in the intracellular. MNXR19611_i (EC 4.2.1.59), no gene assigned.
- H(+) + 3alpha,12alpha-dihydroxy-7-oxo-5beta-cholanate + NADPH ⇌ 7-epicholate + NADP(+) in the intracellular. MNXR9994_i (EC 1.1.1.201), no gene assigned.
- H(+) + 3alpha,7alpha-dihydroxy-12-oxo-5beta-cholanate + NADPH ⇌ 3alpha,7alpha,12beta-trihydroxy-5beta-cholanate + NADP(+) in the intracellular. 12beta-hydroxysteroid:NADP+ 12-oxidoreductase (EC 1.1.1.238), no gene assigned. KEGG R03495.
- H(+) + 3alpha,7alpha-dihydroxy-12-oxo-5beta-cholanate + NADPH ⇌ cholate + NADP(+) in the intracellular. 3alpha,7alpha,12alpha-trihydroxy-5beta-cholanate:NADP+ 12-oxidoreductase (EC 1.1.1.176), no gene assigned. KEGG R02793.
- H(+) + NADH(2-) + 3-dehydrocholate ⇌ cholate + NAD(+) in the intracellular. MNXR21502_i (EC 1.1.1.-), no gene assigned.
- H(+) + NADH(2-) + 3alpha,12alpha-dihydroxy-7-oxo-5beta-cholanate ⇌ cholate + NAD(+) in the intracellular. 3alpha,7alpha,12alpha-Trihydroxy-5beta-cholanate:NAD+ 7-oxidoreductase (EC 1.1.1.159), no gene assigned. KEGG R02792.
- phytenal: C20H38O + NAD(+) + H2O ⇌ phytenate: C20H37O2 + NADH(2-) + 2 H(+) in the intracellular. RXN66-479, encoded by MetaCyc_GHRU_3372_MONOMER.
- 2 H(+) + NADH(2-) + (2-trans-6-trans)-farnesoate ⇌ (2E,6E)-farnesal + H2O + NAD(+) in the intracellular. MNXR62414_i (EC 1.2.1.3), no gene assigned.
- H2O + fatty aldehyde + NAD(+) ⇌ 2 H(+) + NADH(2-) + a 2,3,4-saturated fatty acid in the intracellular. MNXR64144_i (EC 1.2.1.-), no gene assigned.
- diphosphate(3-) + AMP + a 2,3,4-saturated fatty acyl CoA ⇌ CoA + ATP + a 2,3,4-saturated fatty acid in the intracellular. MNXR61858_i (EC 6.2.1.3), encoded by MetaCyc_GHRU_894_MONOMER or MetaCyc_GHRU_1123_MONOMER or MetaCyc_GHRU_1962_MONOMER or MetaCyc_GHRU_3429_MONOMER or MetaCyc_GHRU_4472_MONOMER.
- H2O + NAD(+) + 3-dimethylsulfoniopropionaldehyde ⇌ 2 H(+) + NADH(2-) + S,S-dimethyl-beta-propiothetin in the intracellular. MNXR24001_i (EC 1.2.1.3), encoded by MetaCyc_GHRU_3372_MONOMER.
- H2O + D-glyceraldehyde 3-phosphate + NAD(+) ⇌ 2 H(+) + NADH(2-) + 3-phospho-D-glycerate in the intracellular. MNXR22555_i (EC 1.2.1.3), encoded by MetaCyc_GHRU_3372_MONOMER.
- 2 H(+) + NADH(2-) + urate ⇌ 9H-xanthine + H2O + NAD(+) in the intracellular. MNXR26379_i (EC 1.17.1.4), no gene assigned.
- H(+) + NADH(2-) + 3,24-dioxocholest-4-en-26-oyl-CoA ⇌ NAD(+) + 24-hydroxy-3-oxocholest-4-en-26-oyl-CoA in the intracellular. MNXR22320_i (EC 1.1.1.35), encoded by MetaCyc_GHRU_4978_MONOMER.
- H(+) + NADH(2-) + 3,22-dioxochol-4-en-24-oyl-CoA ⇌ NAD(+) + 22-hydroxy-3-oxochol-4-en-24-oyl-CoA in the intracellular. MNXR22324_i (EC 1.1.1.35), encoded by MetaCyc_GHRU_4978_MONOMER.
- H(+) + NADH(2-) + acetoacetyl-CoA ⇌ (S)-3-hydroxybutanoyl-CoA(4-) + NAD(+) in the intracellular. MNXR62429_i (EC 1.1.1.35), encoded by MetaCyc_GHRU_4978_MONOMER.
- H(+) + NADPH + acetoacetyl-CoA ⇌ (S)-3-hydroxybutanoyl-CoA(4-) + NADP(+) in the intracellular. MNXR61626_i (EC 1.1.1.157), encoded by MetaCyc_GHRU_5285_MONOMER.
- H(+) + a 3-oxo-cis-vaccenoyl-[acp] + NADPH ⇌ a (R)-3-hydroxy-cis-vaccenoyl-[acp] + NADP(+) in the intracellular. MNXR23892_i (EC 1.1.1.100), no gene assigned.
- a (R)-3-hydroxy-cis-vaccenoyl-[acp] ⇌ a cis-vaccen-2-enoyl-[acp] + H2O in the intracellular. MNXR23893_i (EC 4.2.1.59), no gene assigned.
- H(+) + NADH(2-) + 3-[(3aS,4S,5R,7aS)-5-hydroxy-7a-methyl-1-oxo-octahydro-1H-inden-4-yl]-3-oxopropanoyl-CoA ⇌ NAD(+) + 3-[(3aS,4S,5R,7aS)-5-hydroxy-7a-methyl-1-oxo-octahydro-1H-inden-4-yl]-3-hydroxypropanoyl-CoA in the intracellular. MNXR22345_i (EC 1.1.1.35), encoded by MetaCyc_GHRU_4978_MONOMER.
- H2O + (2E)-3-[(3aS,4S,5R,7aS)-5-hydroxy-7a-methyl-1-oxo-octahydro-1H-inden-4-yl]prop-2-enoyl-CoA ⇌ 3-[(3aS,4S,5R,7aS)-5-hydroxy-7a-methyl-1-oxo-octahydro-1H-inden-4-yl]-3-hydroxypropanoyl-CoA in the intracellular. MNXR22344_i (EC 4.2.1.-), no gene assigned.
- H(+) + NADH(2-) + 4-hydroxybenzoyl-acetyl-CoA ⇌ 3-(4-hydroxyphenyl)-3-hydroxy-propionyl-CoA + NAD(+) in the intracellular. MNXR21331_i (EC 1.1.1.35), encoded by MetaCyc_GHRU_4978_MONOMER.
- H2O + 4-coumaroyl-CoA ⇌ 3-(4-hydroxyphenyl)-3-hydroxy-propionyl-CoA in the intracellular. MNXR21330_i (EC 4.2.1.17), encoded by MetaCyc_GHRU_901_MONOMER or MetaCyc_GHRU_2475_MONOMER or MetaCyc_GHRU_4470_MONOMER.
- H(+) + NADH(2-) + 3-oxohexanoyl-CoA ⇌ (S)-3-hydroxyhexanoyl-CoA + NAD(+) in the intracellular. MNXR62629_i (EC 1.1.1.35), encoded by MetaCyc_GHRU_4978_MONOMER.
- H(+) + NADH(2-) + 3-oxodecanoyl-CoA ⇌ (S)-3-hydroxydecanoyl-CoA + NAD(+) in the intracellular. MNXR62610_i (EC 1.1.1.35), encoded by MetaCyc_GHRU_4978_MONOMER.
- H(+) + NADH(2-) + D-proline zwitterion ⇌ 5-aminopentanoate + NAD(+) in the intracellular. MNXR11142_i (EC 1.21.4.-, 1.21.4.1), no gene assigned.
- H(+) + NADH(2-) + dipicolinate ⇌ NAD(+) + (S)-2,3-dihydrodipicolinate in the intracellular. MNXR22664_i, encoded by MetaCyc_GHRU_3739_MONOMER or MetaCyc_GHRU_3740_MONOMER.
- H(+) + NADH(2-) + a trans-octadec-2-enoyl-[acp] ⇌ a stearoyl-[acp] + NAD(+) in the intracellular. MNXR23934_i (EC 1.3.1.9), no gene assigned.
- H(+) + NADH(2-) + 3-dehydrocholate ⇌ isocholate + NAD(+) in the intracellular. MNXR21503_i, no gene assigned.
- 2 H(+) + NADH(2-) + sirohydrochlorin ⇌ H(+) + precorrin-2(7-) + NAD(+) in the intracellular. MNXR61936_i (EC 1.3.1.76), encoded by MetaCyc_GHRU_1468_MONOMER or MetaCyc_GHRU_2102_MONOMER.
- S-adenosyl-L-homocysteine + precorrin-2(7-) ⇌ S-adenosyl-L-methionine + precorrin-1(8-) in the intracellular. MNXR6043_i (EC 2.1.1.107), encoded by MetaCyc_GHRU_43_MONOMER.
- H(+) + S-adenosyl-L-homocysteine + precorrin-1(8-) ⇌ S-adenosyl-L-methionine + uroporphyrinogen III(8-) in the intracellular. S-adenosyl-L-methionine:uroporphyrinogen-III C-methyltransferase (EC 2.1.1.107), encoded by MetaCyc_GHRU_802_MONOMER or MetaCyc_GHRU_804_MONOMER or MetaCyc_GHRU_2104_MONOMER. KEGG R07237.
- H(+) + S-adenosyl-L-homocysteine + menaquinol-8 ⇌ S-adenosyl-L-methionine + 2-demethylmenaquinol-8 in the intracellular. MNXR710_i (EC 2.1.1.163), encoded by MetaCyc_GHRU_1554_MONOMER.
- H(+) + 1,4-dihydroxy-2-naphthoate + all-trans-Octaprenyl diphosphate ⇌ diphosphate(3-) + CO(2) + 2-demethylmenaquinol-8 in the intracellular. MNXR55224_i (EC 2.5.1.74), encoded by MetaCyc_GHRU_3029_MONOMER or MetaCyc_GHRU_4817_MONOMER.
- a 3-oxo-cis-Δ7-tetradecenoyl-[acp] + CO(2) + holo-[acyl-carrier protein] ⇌ a cis-Δ5-dodecenoyl-[acp] + a malonyl-[acp] in the intracellular. MNXR37315_i (EC 2.3.1.41), encoded by MetaCyc_GHRU_1897_MONOMER or MetaCyc_GHRU_1197_MONOMER or MetaCyc_GHRU_3074_MONOMER.
- a cis-delta17-C36:1-[acp] + a malonyl-[acp] ⇌ a cis-delta19-3-oxo-C38:1-[acp] + CO(2) + holo-[acyl-carrier protein] in the intracellular. MNXR64009_i (EC 2.3.1.41), encoded by MetaCyc_GHRU_1197_MONOMER or MetaCyc_GHRU_3074_MONOMER.
- a cis-delta11-3-oxo-C30:1-[acp] + CO(2) + holo-[acyl-carrier protein] ⇌ a cis-delta9-C28:1-[acp] + a malonyl-[acp] in the intracellular. MNXR64020_i (EC 2.3.1.41), encoded by MetaCyc_GHRU_1197_MONOMER or MetaCyc_GHRU_3074_MONOMER.
- a cis-delta5-C24:1-[acp] + a malonyl-[acp] ⇌ a cis-delta7-3-oxo-C26:1-[acp] + CO(2) + holo-[acyl-carrier protein] in the intracellular. MNXR64045_i (EC 2.3.1.41), encoded by MetaCyc_GHRU_1197_MONOMER or MetaCyc_GHRU_3074_MONOMER.
- a cis-delta11-C30:1-[acp] + a malonyl-[acp] ⇌ a cis-delta13-3-oxo-C32:1-[acp] + CO(2) + holo-[acyl-carrier protein] in the intracellular. MNXR64034_i (EC 2.3.1.41), encoded by MetaCyc_GHRU_1197_MONOMER or MetaCyc_GHRU_3074_MONOMER.
- a cis-delta13-C32:1-[acp] + a malonyl-[acp] ⇌ a cis-delta15-3-oxo-C34:1-[acp] + CO(2) + holo-[acyl-carrier protein] in the intracellular. MNXR64047_i (EC 2.3.1.41), encoded by MetaCyc_GHRU_1197_MONOMER or MetaCyc_GHRU_3074_MONOMER.
- a cis-docos-3-enoyl-[acp] + a malonyl-[acp] ⇌ a cis-delta5-3-oxo-C24:1-[acp] + CO(2) + holo-[acyl-carrier protein] in the intracellular. MNXR64038_i (EC 2.3.1.41), encoded by MetaCyc_GHRU_1197_MONOMER or MetaCyc_GHRU_3074_MONOMER.
- CO(2) + a 3-oxoacyl-[acp] + holo-[acyl-carrier protein] ⇌ a malonyl-[acp] + acyl-[acyl-carrier protein] in the intracellular. MNXR61508_i (EC 2.3.1.41), encoded by MetaCyc_GHRU_1897_MONOMER or MetaCyc_GHRU_1197_MONOMER or MetaCyc_GHRU_3074_MONOMER.
- CO(2) + an acetoacetyl-[acp] + holo-[acyl-carrier protein] ⇌ acetyl-[acyl-carrier protein] + a malonyl-[acp] in the intracellular. MNXR47463_i (EC 2.3.1.41), encoded by MetaCyc_GHRU_1198_MONOMER or MetaCyc_GHRU_1897_MONOMER.
- a 3-oxo-petroslinoyl-[acp] + CO(2) + holo-[acyl-carrier protein] ⇌ a Δ4-hexadecenoyl-[acp] + a malonyl-[acp] in the intracellular. MNXR37790_i, no gene assigned.
- 2 H(+) + 2-oxoglutarate + dioxygen ⇌ 3 CO(2) + H2O + ethene in the intracellular. 2-oxoglutarate:oxygen oxidoreductase (decarboxylating, ethylene-forming) (EC 1.13.12.19), no gene assigned. KEGG R09784.
- H(+) + N(omega)-hydroxyarginine + CO(2) + succinate(2-) ⇌ 2-oxoglutarate + dioxygen + L-argininium(1+) in the intracellular. MNXR9564_i (EC 1.14.11.34), no gene assigned.
- 3 H(+) + NH4(+) + 2 reduced ferredoxin + 2-oxoglutarate ⇌ 2 oxidized ferredoxin + H2O + L-glutamate in the intracellular. L-glutamate:ferredoxin oxidoreductase (deaminating) (EC 1.4.7.1), encoded by MetaCyc_GHRU_3447_MONOMER or MetaCyc_GHRU_519_MONOMER. KEGG R10086.
- CO(2) + 2 reduced ferredoxin + succinyl-CoA ⇌ CoA + 2 oxidized ferredoxin + 2-oxoglutarate in the intracellular. MNXR61480_i (EC 1.2.7.3), encoded by MetaCyc_GHRU_3659_MONOMER.
- a peptide + L-glutamate ⇌ a L-glutamyl peptide + H2O in the intracellular. MNXR61748_i (EC 3.4.11.7), encoded by MetaCyc_GHRU_4645_MONOMER.
- H(+) + pyridoxal 5'-phosphate + 3 H2O + L-glutamate + phosphate ⇌ L-glutamine zwitterion + D-glyceraldehyde 3-phosphate + D-ribose 5-phosphate in the intracellular. pyridoxal 5'-phosphate synthase (glutamine hydrolyzing) (EC 4.3.3.6), encoded by MetaCyc_GHRU_15_MONOMER. KEGG R10089.
- H(+) + pyridoxal 5'-phosphate + 4 H2O + phosphate ⇌ NH4(+) + D-glyceraldehyde 3-phosphate + D-ribose 5-phosphate in the intracellular. pyridoxal 5'-phosphate synthase (glutamine hydrolyzing) (EC 4.3.3.6), encoded by MetaCyc_GHRU_15_MONOMER. KEGG R10088.
- N-acetylmuramoyl-L-alanyl-D-isoglutaminyl-N-(β-D-asparatyl)-L-lysyl-D-alanine-diphosphoundecaprenyl-N-acetylglucosamine + NH4(+) ⇌ N-acetylmuramoyl-L-alanyl-D-isoglutaminyl-N-(β-D-asparaginyl)-L-lysyl-D-alanine-diphosphoundecaprenyl-N-acetylglucosamine + H2O in the intracellular. MNXR21402_i, no gene assigned.
- H(+) + a peptidoglycan dimer (tetrapeptide) + Undecaprenyl diphosphate ⇌ 2 N-acetylmuramoyl-L-alanyl-D-isoglutaminyl-N-(β-D-asparaginyl)-L-lysyl-D-alanine-diphosphoundecaprenyl-N-acetylglucosamine in the intracellular. MNXR62355_i (EC 2.4.1.129), encoded by MetaCyc_GHRU_2179_MONOMER or MetaCyc_GHRU_2445_MONOMER or MetaCyc_GHRU_2604_MONOMER or MetaCyc_GHRU_2620_MONOMER or MetaCyc_GHRU_3857_MONOMER or MetaCyc_GHRU_3858_MONOMER.
- H(+) + N-acetylmuramoyl-L-alanyl-D-glutamyl-L-lysyl-D-alanine-diphosphoundecaprenyl-N-acetylglucosamine + NH4(+) ⇌ H(+) + N-acetylmuramoyl-L-alanyl-D-isoglutaminyl-L-lysyl-D-alanyl-diphosphoundecaprenyl-N-acetylglucosamine + H2O in the intracellular. MNXR21404_i, no gene assigned.
- H(+) + N-acetylmuramoyl-L-alanyl-D-isoglutaminyl-N-(β-D-asparatyl)-L-lysyl-D-alanine-diphosphoundecaprenyl-N-acetylglucosamine + ADP + phosphate ⇌ N-acetylmuramoyl-L-alanyl-D-isoglutaminyl-L-lysyl-D-alanyl-diphosphoundecaprenyl-N-acetylglucosamine + ATP + D-aspartate(1-) in the intracellular. MNXR21403_i (EC 6.3.1.12), no gene assigned.
- H(+) + NH4(+) ⇌ NH4(+) in the intracellular. MNXR24226_i, no gene assigned.
- 2 H(+) + H2O + dioxygen + 4-Imidazolone-5-propanoate ⇌ NH4(+) + formate + 4-oxoglutaramate in the intracellular. MNXR63351_i, no gene assigned.
- H(+) + N(2)-formyl-N(1)-(5-phospho-D-ribosyl)glycinamide(2-) + ADP + phosphate ⇌ ATP + formate + N(1)-(5-phospho-D-ribosyl)glycinamide(1-) in the intracellular. glycinamide ribonucleotide transformylase (EC 2.1.2.-), encoded by MetaCyc_GHRU_351_MONOMER. KEGG R06974.
- ADP + an N10-formyl-tetrahydrofolate + phosphate ⇌ a tetrahydrofolate-glutamate + ATP + formate in the intracellular. MNXR22734_i (EC 6.3.4.3), encoded by MetaCyc_GHRU_2068_MONOMER.
- H2O + formyl-isoglutamine ⇌ formate + L-isoglutamine in the intracellular. MNXR22864_i, no gene assigned.
- H2O + GTP ⇌ H(+) + formate + 7,8-dihydroneopterin 3'-triphosphate(4-) in the intracellular. GTP 7,8-8,9-dihydrolase (EC 3.5.4.16), encoded by MetaCyc_GHRU_1552_MONOMER. KEGG R00424.
- H2O + N-formylkynurenine ⇌ 3 H(+) + L-kynurenine zwitterion + formate in the intracellular. MNXR37029_i (EC 3.5.1.9), encoded by MetaCyc_GHRU_2674_MONOMER.
- formate + 4-amino-5-aminomethyl-2-methylpyrimidine ⇌ formylaminopyrimidine + H2O in the intracellular. MNXR22260_i (EC 3.5.1.-), encoded by MetaCyc_GHRU_485_MONOMER.
- H2O + formyl-L-methionyl peptide ⇌ H(+) + formate + methionyl peptide in the intracellular. Formyl-L-methionyl peptide amidohydrolase (EC 3.5.1.88), encoded by MetaCyc_GHRU_3805_MONOMER or MetaCyc_GHRU_3916_MONOMER. KEGG R05635.
- a tetrahydrofolate-glutamate + ATP + L-glutamate ⇌ a tetrahydrofolate-glutamate + ADP + phosphate in the intracellular. MNXR37108_i (EC 6.3.2.17), encoded by MetaCyc_GHRU_4418_MONOMER.
- NH4(+) + 2-oxobutanoate ⇌ L-homoserine zwitterion in the intracellular. MNXR5580_i (EC 4.4.1.1), encoded by MetaCyc_GHRU_4602_MONOMER.
- L-homoserine zwitterion ⇌ H(+) + 2-aminobut-2-enoate: C4H6NO2 + H2O in the intracellular. RXN-14049, encoded by MetaCyc_GHRU_4602_MONOMER.
- L-cystathionine dizwitterion ⇌ H(+) + 2-aminobut-2-enoate: C4H6NO2 + L-cysteine zwitterion in the intracellular. RXN-14048, encoded by MetaCyc_GHRU_4602_MONOMER.
- (5-hydroxyindol-3-yl)acetaldehyde + L-cysteine zwitterion ⇌ 5-hydroxyindole thiazolidine carboxylate + H2O in the intracellular. MNXR21031_i, no gene assigned.
- H(+) + L-cysteine zwitterion + a sulfur acceptor ⇌ L-alanine zwitterion + S-sulfanyl-[acceptor] in the intracellular. MNXR62633_i (EC 2.8.1.7), encoded by MetaCyc_GHRU_4393_MONOMER.
- CoA + O-succinyl-L-homoserinate(1-) ⇌ L-homoserine zwitterion + succinyl-CoA in the intracellular. MNXR61980_i (EC 2.3.1.46), encoded by MetaCyc_GHRU_5342_MONOMER.
- acetoacetate + succinyl-CoA ⇌ succinate(2-) + acetoacetyl-CoA in the intracellular. MNXR64155_i (EC 2.8.3.5), encoded by MetaCyc_GHRU_2230_MONOMER.
- acetoacetate + butanoyl-CoA ⇌ butyrate + acetoacetyl-CoA in the intracellular. MNXR61623_i (EC 2.8.3.9), encoded by MetaCyc_GHRU_2229_MONOMER.
- CoA + acetoacetyl-CoA ⇌ 2 acetyl-CoA(4-) in the intracellular. MNXR61851_i (EC 2.3.1.9), encoded by MetaCyc_GHRU_5286_MONOMER or MetaCyc_GHRU_3428_MONOMER or MetaCyc_GHRU_3967_MONOMER.
- CoA + 3-oxodecanoyl-CoA ⇌ acetyl-CoA(4-) + octanoyl-CoA(4-) in the intracellular. MNXR63113_i (EC 2.3.1.16), no gene assigned.
- CoA + 4-hydroxybenzoyl-acetyl-CoA ⇌ acetyl-CoA(4-) + 4-hydroxybenzoyl-CoA(4-) in the intracellular. MNXR21332_i (EC 2.3.1.16), encoded by MetaCyc_GHRU_4977_MONOMER.
- a biotinylated [BCCP dimer] + malonyl-CoA ⇌ a carboxylated-biotinylated [BCCP dimer] + acetyl-CoA(4-) in the intracellular. MNXR63875_i (EC 6.4.1.2), encoded by MetaCyc_GHRU_4549_MONOMER or MetaCyc_GHRU_1009_MONOMER.
- H(+) + a carboxylated-biotinylated [BCCP dimer] + ADP + phosphate ⇌ ATP + bicarbonate + a biotinylated [BCCP dimer] in the intracellular. MNXR20175_i (EC 6.3.4.14), encoded by MetaCyc_GHRU_2472_MONOMER or MetaCyc_GHRU_4151_MONOMER.
- 2 H(+) + carbamoyl phosphate(2-) + 2 ADP + phosphate ⇌ NH4(+) + 2 ATP + bicarbonate in the intracellular. R07641 (EC 6.3.4.16, 6.3.5.5), encoded by MetaCyc_GHRU_3828_MONOMER or MetaCyc_GHRU_3829_MONOMER. KEGG R07641.
- H2O + cystine zwitterion ⇌ NH4(+) + pyruvate + 3-disulfanyl-L-alanine zwitterion in the intracellular. MNXR37072_i (EC 4.4.1.-), encoded by MetaCyc_GHRU_4602_MONOMER.
- alpha-aminobutyric acid + H2O ⇌ 2-oxobutanoate + NH4(+) + 2 H(+) in the intracellular. RXN-14033, encoded by MetaCyc_GHRU_4602_MONOMER.
- H2O + 4-aminoimidazole ⇌ 2 H(+) + NH4(+) + 4-imidazolone in the intracellular. MNXR37249_i (EC 3.5.4.8), no gene assigned.
- H(+) + H2O + 4-imidazolone ⇌ N-formimidoylglycine zwitterion in the intracellular. MNXR37275_i (EC 3.5.2.-), no gene assigned.
- 4 H(+) + H2O + 4 porphobilinogen(1-) ⇌ 4 H(+) + 4 NH4(+) + hydroxymethylbilane in the intracellular. MNXR37222_i (EC 2.5.1.61), encoded by MetaCyc_GHRU_4425_MONOMER.
- H2O + uroporphyrinogen III(8-) ⇌ hydroxymethylbilane in the intracellular. MNXR32575_i (EC 4.2.1.75), encoded by MetaCyc_GHRU_2104_MONOMER or MetaCyc_GHRU_4424_MONOMER.
- H2O + dioxygen + an alkylamine ⇌ H(+) + NH4(+) + hydrogen peroxide + aldehyde in the intracellular. RCH2NH2:oxygen oxidoreductase(deaminating)(flavin-containing) (EC 1.4.3.10, 1.4.3.12, 1.4.3.21, 1.4.3.22, 1.4.3.4, 1.4.3.5, 1.4.3.8), encoded by MetaCyc_GHRU_1915_MONOMER or MetaCyc_GHRU_1996_MONOMER or MetaCyc_GHRU_2378_MONOMER. KEGG R01853, R06133.
- H(+) + diphosphate(3-) + N-acetylmuramoyl-L-alanyl-D-isoglutaminyl-N-(β-D-asparaginyl)-L-lysyl-D-alanyl-D-alanine-diphosphoundecaprenyl-N-acetylglucosamine + AMP ⇌ N-acetylmuramoyl-L-alanyl-D-isoglutaminyl-N-(β-D-asparatyl)-L-lysyl-D-alanyl-D-alanine-diphosphoundecaprenyl-N-acetylglucosamine + NH4(+) + ATP in the intracellular. MNXR21397_i (EC 6.3.1.-), encoded by MetaCyc_GHRU_2190_MONOMER or MetaCyc_GHRU_3501_MONOMER.
- NH4(+) + hydrogen peroxide + pyruvate ⇌ D-alanine zwitterion + H2O + dioxygen in the intracellular. D-alanine:oxygen oxidoreductase (deaminating) (EC 1.4.3.19, 1.4.3.3), encoded by MetaCyc_GHRU_762_MONOMER. KEGG R05861.
- D-alanine zwitterion + UDP-N-acetylmuramoyl-L-alanyl-D-glutamyl-meso-2,6-diaminoheptanedioate-D-alanine(4-) ⇌ UDP-N-acetylmuramoyl-L-alanyl-D-glutamyl-6-carboxy-L-lysyl-D-alanyl-D-alanine + H2O in the intracellular. UDP-N-acetylmuramoyl-L-alanyl-D-glutamyl-6-carboxy-L-lysyl-D-alanyl-D-alanine carboxypeptidase (EC 3.4.17.8), encoded by MetaCyc_GHRU_1735_MONOMER or MetaCyc_GHRU_3368_MONOMER. KEGG R08850.
- UDP-N-acetylmuramoyl-L-alanyl-D-glutamyl-6-carboxy-L-lysyl-D-alanyl-D-alanine + trans,octacis-decaprenyl phosphate ⇌ N-acetylmuramoyl-pentapeptide-diphospho-decaprenol + UMP(2-) in the intracellular. MNXR62269_i (EC 2.7.8.-), encoded by MetaCyc_GHRU_3855_MONOMER.
- H(+) + N-acetylglucosamine--N-acetylmuramyl-(pentapeptide) pyrophosphoryl-decaprenol + UDP ⇌ N-acetylmuramoyl-pentapeptide-diphospho-decaprenol + UDP-N-acetyl-alpha-D-glucosamine(2-) in the intracellular. MNXR62270_i (EC 2.4.1.227), encoded by MetaCyc_GHRU_3852_MONOMER or MetaCyc_GHRU_3632_MONOMER or MetaCyc_GHRU_4222_MONOMER.
- H(+) + N-acetylmuramoyl-L-alanyl-D-glutamyl-L-lysyl-D-alanine-diphosphoundecaprenyl-N-acetylglucosamine + UDP ⇌ N-acetylmuramoyl-L-alanyl-γ-D-glutamyl-L-lysyl- D-alanyl-diphosphoundecaprenol + UDP-N-acetyl-alpha-D-glucosamine(2-) in the intracellular. MNXR62354_i (EC 2.4.1.227), encoded by MetaCyc_GHRU_3852_MONOMER or MetaCyc_GHRU_3632_MONOMER or MetaCyc_GHRU_4222_MONOMER.
- ditrans,octacis-undecaprenyl phosphate + UDP-N-acetylmuramoyl-L-alanyl-γ-D-glutamyl-L-lysyl-D-alanine ⇌ N-acetylmuramoyl-L-alanyl-γ-D-glutamyl-L-lysyl- D-alanyl-diphosphoundecaprenol + UMP(2-) in the intracellular. MNXR37391_i (EC 2.7.8.13), encoded by MetaCyc_GHRU_3855_MONOMER.
- UDP-N-acetylmuramoyl-L-alanyl-gamma-D-glutamyl-L-lysyl-D-alanyl-D-alanine(3-) + ditrans,octacis-undecaprenyl phosphate ⇌ undecaprenyldiphosphonato-N-acetylmuramoyl-L-alanyl-D-gamma-glutamyl-L-lysyl-D-alanyl-D-alanine + UMP(2-) in the intracellular. MNXR36198_i (EC 2.7.8.13), encoded by MetaCyc_GHRU_3855_MONOMER.
- UMP(2-) + H2O ⇌ uridine + phosphate in the intracellular. RXN-14025, encoded by MetaCyc_GHRU_4457_MONOMER or MetaCyc_GHRU_4943_MONOMER.
- H(+) + 2 H(+) + UMP(2-) + 2 phosphate ⇌ UTP (3-) + 2 H2O in the intracellular. MNXR14429_i (EC 3.1.3.2, 3.6.1.29, 3.6.1.5), no gene assigned.
- H2O + an oxidized flavodoxin + dUTP(3-) ⇌ UTP (3-) + a reduced flavodoxin in the intracellular. MNXR24364_i, no gene assigned.
- H2O + dATP + an oxidized flavodoxin ⇌ ATP + a reduced flavodoxin in the intracellular. MNXR24365_i, no gene assigned.
- UDP-N-acetyl-alpha-D-glucosamine(2-) + ditrans,octacis-undecaprenyl phosphate ⇌ N-acetyl-D-glucosaminyldiphospho-ditrans,octacis-undecaprenol + UMP(2-) in the intracellular. UDP-N-acetyl-D-glucosamine:undecaprenyl-phosphate N-acetyl-D-glucosamine phosphotransferase (EC 2.7.8.33), encoded by MetaCyc_GHRU_5139_MONOMER. KEGG R08856.
- H(+) + UDP + N-acetyl-beta-D-mannosaminyl-(1->4)-N-acetyl-D-glucosaminyl undecaprenyl diphosphate ⇌ N-acetyl-D-glucosaminyldiphospho-ditrans,octacis-undecaprenol + UDP-N-acetyl-alpha-D-mannosamine in the intracellular. UDP-N-acetyl-D-mannosamine:N-acetyl-beta-D-glucosaminyldiphosphoundecaprenol beta-1,4-N-acetylmannosaminyltransferase (EC 2.4.1.187), encoded by MetaCyc_GHRU_5357_MONOMER. KEGG R05566, R06129.
- D-alanine zwitterion + UDP-N-acetylmuramoyl-L-alanyl-γ-D-glutamyl-L-lysyl-D-alanine ⇌ UDP-N-acetylmuramoyl-L-alanyl-gamma-D-glutamyl-L-lysyl-D-alanyl-D-alanine(3-) + H2O in the intracellular. MNXR35070_i (EC 3.4.17.14), encoded by MetaCyc_GHRU_1735_MONOMER or MetaCyc_GHRU_3368_MONOMER.
- H(+) + UDP-N-acetylmuramoyl-L-alanyl-gamma-D-glutamyl-L-lysyl-D-alanyl-D-alanine(3-) + ADP + phosphate ⇌ ATP + D-alanyl-D-alanine + UDP-N-acetylmuramoyl-L-alanyl-D-gamma-glutamyl-L-lysine(3-) in the intracellular. MNXR26369_i (EC 6.3.2.10), encoded by MetaCyc_GHRU_265_MONOMER.
- H(+) + a peptidoglycan tetramer with L,D cross-links (L-lys-D-Asn-L-Lys) + 4 D-alanine zwitterion + Undecaprenyl diphosphate ⇌ 2 a peptidoglycan dimer (tetrapeptide) + 3 H2O in the intracellular. MNXR62356_i (EC 3.4.16.-), no gene assigned.
- CoA + 2-amino-4-oxopentanoic acid zwitterion ⇌ D-alanine zwitterion + acetyl-CoA(4-) in the intracellular. 2-amino-4-ketopentanoate thiolase (EC 2.3.1.-), no gene assigned. KEGG R00399.
- CoA + 3-oxo-5,6-dehydrosuberyl-CoA ⇌ acetyl-CoA(4-) + 2,3-dehydroadipyl-CoA in the intracellular. MNXR63950_i (EC 2.3.1.16, 2.3.1.n11), encoded by MetaCyc_GHRU_4977_MONOMER.
- H2O + 2,3-dehydroadipyl-CoA ⇌ 3-hydroxyadipyl-CoA in the intracellular. MNXR63951_i (EC 4.2.1.17), encoded by MetaCyc_GHRU_901_MONOMER or MetaCyc_GHRU_2475_MONOMER or MetaCyc_GHRU_4470_MONOMER.
- CoA + 3-oxoadipyl-CoA(5-) ⇌ acetyl-CoA(4-) + succinyl-CoA in the intracellular. MNXR63213_i (EC 2.3.1.174), encoded by MetaCyc_GHRU_4977_MONOMER.
- 3-oxo monocarboxylic acid + succinyl-CoA ⇌ 3-oxo-fatty acyl-CoA(4-) + succinate(2-) in the intracellular. MNXR61630_i (EC 2.8.3.5), encoded by MetaCyc_GHRU_2230_MONOMER.
- H(+) + CoA + succinate(2-) + GTP ⇌ GDP(2-) + phosphate + succinyl-CoA in the intracellular. MNXR64188_i (EC 6.2.1.4), encoded by MetaCyc_GHRU_3773_MONOMER.
- H(+) + guanosine 3',5'-bis(diphosphate) + AMP ⇌ ATP + GDP(2-) in the intracellular. MNXR55552_i (EC 2.7.6.5), encoded by MetaCyc_GHRU_2376_MONOMER or MetaCyc_GHRU_4370_MONOMER.
- H2O + dGDP + an oxidized NrdH glutaredoxin-like protein ⇌ GDP(2-) + a reduced NrdH glutaredoxin-like protein in the intracellular. MNXR63988_i (EC 1.17.4.-), no gene assigned.
- CDP + an oxidized NrdH glutaredoxin-like protein ⇌ H2O + dCDP + a reduced NrdH glutaredoxin-like protein in the intracellular. MNXR62119_i (EC 1.17.4.-), no gene assigned.
- UDP + a reduced NrdH glutaredoxin-like protein ⇌ H2O + dUDP + an oxidized NrdH glutaredoxin-like protein in the intracellular. MNXR63986_i (EC 1.17.4.-), no gene assigned.
- H2O + dADP + an oxidized NrdH glutaredoxin-like protein ⇌ ADP + a reduced NrdH glutaredoxin-like protein in the intracellular. MNXR63987_i (EC 1.17.4.-), no gene assigned.
- H(+) + CoA + itaconate(2-) + GTP ⇌ itaconyl-CoA(5-) + GDP(2-) + phosphate in the intracellular. Itaconate:CoA ligase (GDP-forming) (EC 6.2.1.4), encoded by MetaCyc_GHRU_3773_MONOMER. KEGG R02405.
- H2O + 3-[(3aS,4S,5R,7aS)-5-hydroxy-7a-methyl-1-oxo-octahydro-1H-inden-4-yl]-3-oxopropanoyl-CoA ⇌ H(+) + 3-[(3aS,4S,5R,7aS)-5-hydroxy-7a-methyl-1-oxo-octahydro-1H-indene-4-carboxylate + acetyl-CoA(4-) in the intracellular. MNXR22346_i (EC 3.1.2.-), no gene assigned.
- acetoacetate + L-3-aminobutanoyl-CoA(3-) ⇌ acetyl-CoA(4-) + (5S)-5-amino-3-oxohexanoic acid zwitterion in the intracellular. MNXR20687_i, no gene assigned.